KBase model GCF_000178955.2: Porphyrin and chlorophyll metabolism
Organism: Granulicella mallensis MP5ACTX8
35 reactions and 25 genes.
The model file names no subsystems; reactions are grouped by the subsystem or pathway that their identifiers have in BiGG, VMH, KEGG or MetaCyc, so a group may be only a fragment of its pathway.

- 4 H+ + UroporphyrinogenI <-> 4 CO2 + CoproporphyrinogenI in the cytosol. Uroporphyrinogen I carboxy-lyase (EC 4.1.1.37), encoded by ACIX8_RS19985.
- S-Adenosyl-L-methionine + Precorrin 2 <-> S-Adenosyl-homocysteine + H+ + Precorrin 3A in the cytosol. S-Adenosyl-L-methionine:precorrin-4 C20-methyltransferase (EC 2.1.1.130), encoded by ACIX8_RS08935.
- H2O + S-Adenosyl-L-methionine + Precorrin 5 <-> S-Adenosyl-homocysteine + Acetate + 2 H+ + Precorrin 6A in the cytosol. Precorrin 5 <=> Precorrin 6X (EC 2.1.1.152), encoded by ACIX8_RS08960.
- S-Adenosyl-L-methionine + Cobalt-precorrin 4 <-> S-Adenosyl-homocysteine + H+ + Cobalt-precorrin 5 in the cytosol. cobalt-precorrin-4 methyltransferase (EC 2.1.1.133), encoded by ACIX8_RS08950.
- S-Adenosyl-L-methionine + Precorrin 4 <-> S-Adenosyl-homocysteine + H+ + Precorrin 5 in the cytosol. S-adenosyl-L-methionine:precorrin-4 C11 methyltransferase (EC 2.1.1.133), encoded by ACIX8_RS08950.
- S-Adenosyl-L-methionine + Precorrin 3B <-> S-Adenosyl-homocysteine + 2 H+ + Precorrin 4 in the cytosol. S-Adenosyl-L-methionine:precorrin-3B C17-methyltransferase (EC 2.1.1.131), encoded by ACIX8_RS08935.
- S-Adenosyl-L-methionine + Cobalt-precorrin 3 <-> S-Adenosyl-homocysteine + Cobalt-precorrin 4 in the cytosol. precorrin-3B C17-methyltransferase (EC 2.1.1.131), encoded by ACIX8_RS08935.
- 2 5-Aminolevulinate -> 2 H2O + H+ + Porphobilinogen in the cytosol. 5-aminolevulinate hydro-lyase (adding 5-aminolevulinate and cyclizing; porphobilinogen-forming) (EC 4.2.1.24), encoded by ACIX8_RS23945.
- H2O + 4 Porphobilinogen -> 4 NH3 + Hydroxymethylbilane in the cytosol. porphobilinogen:(4-[2-carboxyethyl]-3-[carboxymethyl]pyrrol-2-yl)methyltransferase (hydrolysing) (EC 2.5.1.61, 4.3.1.8), encoded by ACIX8_RS16880.
- Hydroxymethylbilane <-> H2O + UroporphyrinogenIII in the cytosol. Hydroxymethylbilane hydro-lyase(cyclizing) (EC 4.2.1.75), encoded by ACIX8_RS16835.
- 4 H+ + UroporphyrinogenIII <-> 4 CO2 + CoproporphyrinogenIII in the cytosol. Uroporphyrinogen-III carboxy-lyase (EC 4.1.1.37), encoded by ACIX8_RS19985.
- O2 + 2 H+ + CoproporphyrinogenIII <-> 2 H2O + 2 CO2 + ProtoporphyrinogenIX in the cytosol. Coproporphyrinogen:oxygen oxidoreductase(decarboxylating) (EC 1.3.3.3), encoded by ACIX8_RS08090.
- 3 O2 + 2 ProtoporphyrinogenIX <-> 6 H2O + 2 Protoporphyrin in the cytosol. Protoporphyrinogen-IX:oxygen oxidoreductase (EC 1.3.3.4), encoded by ACIX8_RS20460.
- Protoporphyrin + Fe2+ <-> Heme + 2 H+ in the cytosol. protoheme ferro-lyase (protoporphyrin-forming) (EC 4.99.1.1), encoded by ACIX8_RS19965.
- H2O + Heme + Farnesyldiphosphate <-> PPi + H+ + hemeO in the cytosol. protoheme IX farnesyltransferase (EC 2.5.1.-), encoded by ACIX8_RS18790.
- H+ + L-Threonine phosphate -> CO2 + (R)-1-Aminopropan-2-yl phosphate in the cytosol. L-threonine-O-3-phosphate carboxy-lyase (EC 4.1.1.81), encoded by ACIX8_RS15350.
- ATP + (R)-1-Aminopropan-2-yl phosphate + Adenosylcobyric acid <-> ADP + Phosphate + H+ + Adenosyl cobinamide phosphate in the cytosol. adenosylcobyric acid:(R)-1-aminopropan-2-yl phosphate ligase (EC 6.3.1.10), encoded by ACIX8_RS15345.
- ATP + Adenosyl cobinamide <-> ADP + H+ + Adenosyl cobinamide phosphate in the cytosol. Adenosyl cobinamide kinase (EC 2.7.1.156), encoded by ACIX8_RS15300.
- GTP + Adenosyl cobinamide phosphate <-> PPi + H+ + Adenosylcobinamide-GDP in the cytosol. Adenosyl cobinamide phosphate guanyltransferase (EC 2.7.7.62), encoded by ACIX8_RS15300.
- alpha-Ribazole + Adenosylcobinamide-GDP <-> H+ + GMP + Calomide in the cytosol. Adenosylcobalamin 5'-phosphate synthase (EC 2.7.8.26), encoded by ACIX8_RS15315.
- GTP + Adenosyl cobinamide <-> GDP + H+ + Adenosyl cobinamide phosphate in the cytosol. rxn04413 (EC 2.7.1.156), encoded by ACIX8_RS15300.
- 5-Aminolevulinate <-> L-Glutamate1-semialdehyde in the cytosol. (S)-4-Amino-5-oxopentanoate 4,5-aminomutase (EC 5.4.3.8), encoded by ACIX8_RS21725.
- NADPH + H+ + L-Glutamyl-tRNA-Glu <-> NADP + L-Glutamate1-semialdehyde + tRNA-Glu in the cytosol. L-glutamate-semialdehyde: NADP+ oxidoreductase(L-glutamyl-tRNA(Glu)-forming) (EC 1.2.1.70), encoded by ACIX8_RS16890.
- ATP + L-Glutamate + tRNA-Glu -> PPi + AMP + H+ + L-Glutamyl-tRNA-Glu in the cytosol. L-Glutamate:tRNA(Glu) ligase (AMP-forming) (EC 6.1.1.17, 6.1.1.24), encoded by ACIX8_RS19325.
- 4 H2O + 4 ATP + 4 L-Glutamine + Adenosyl cobyrinate diamide <-> 4 ADP + 4 Phosphate + 4 L-Glutamate + 4 H+ + Adenosylcobyric acid in the cytosol. adenosylcobyric acid synthase (glutamine-hydrolysing) (EC 6.3.5.10), encoded by ACIX8_RS15340.
- ATP + 1-Aminopropan-2-ol + Adenosylcobyric acid <-> ADP + Phosphate + H+ + Adenosyl cobinamide in the cytosol. adenosylcobyric acid:(R)-1-aminopropan-2-ol ligase (ADP-forming) (EC 6.3.1.10), encoded by ACIX8_RS15345.
- 2 H+ + Cobalt-precorrin 8 <-> Cobyrinate in the cytosol. precorrin-8X methylmutase (EC 5.4.1.2, 5.4.99.60), encoded by ACIX8_RS08930.
- FMNH2 + 2 Cob(II)yrinate diamide <-> FMN + 3 H+ + 2 Cob(I)yrinate diamide in the cytosol. cob(II)yrinic acid-a,c-diamide:FMN oxidoreductase (EC 1.16.8.1), encoded by ACIX8_RS15335.
- Nicotinate ribonucleotide + Dimethylbenzimidazole <-> H+ + Niacin + alpha-Ribazole 5'-phosphate in the cytosol. Nicotinate-nucleotide:dimethylbenzimidazole phospho-D-ribosyltransferase (EC 2.4.2.21), encoded by ACIX8_RS15310.
- H2O + alpha-Ribazole 5'-phosphate -> Phosphate + alpha-Ribazole in the cytosol. alpha-ribazole 5-phosphate phosphatase (EC 3.1.3.73), encoded by ACIX8_RS15320.
- 2 H+ + Siroheme <-> Sirohydrochlorin + Fe2+ in the cytosol. S-Adenosyl-L-methionine:uroporphyrin-III C-methyltransferase (EC 4.99.1.4), encoded by ACIX8_RS13735.
- O2 + 4 H+ + 4 Fe2+ <-> 2 H2O + 4 fe3 in the cytosol. Fe(II):oxygen oxidoreductase (EC 1.16.3.1), encoded by ACIX8_RS02755.
- 3 H+ + Precorrin 8 <-> Hydrogenobyrinate in the cytosol. Precorrin 8X 11,12-methylmutase (EC 5.4.1.2, 5.4.99.61), encoded by ACIX8_RS08930.
- NAD + Precorrin 2 -> NADH + 2 H+ + Sirohydrochlorin in the cytosol. S-Adenosyl-L-methionine:uroporphyrin-III C-methyltransferase (EC 1.3.1.76), no gene assigned.
- ATP + H+ + Cobinamide -> Triphosphate + Adenosyl cobinamide in the cytosol. ATP:cobinamide Cobeta-adenosyltransferase (EC 2.5.1.17), no gene assigned.

Genes: ACIX8_RS08960, ACIX8_RS19985, ACIX8_RS08950, ACIX8_RS15345, ACIX8_RS08935, ACIX8_RS16880, ACIX8_RS16835, ACIX8_RS19325, ACIX8_RS23945, ACIX8_RS15350, ACIX8_RS15300, ACIX8_RS21725, ACIX8_RS15340, ACIX8_RS08930, ACIX8_RS18790, ACIX8_RS15335, ACIX8_RS15320, ACIX8_RS08090, ACIX8_RS15315, ACIX8_RS20460, ACIX8_RS02755, ACIX8_RS15310, ACIX8_RS13735, ACIX8_RS16890, ACIX8_RS19965